1798.4 (emmamglass/ProbioticsAndWomensHealth): Carbon fixation pathways in prokaryotes
Organism: Mycobacterium triviale
4 reactions and 6 genes.
The model file names no subsystems; reactions are grouped by the subsystem or pathway that their identifiers have in BiGG, VMH, KEGG or MetaCyc, so a group may be only a fragment of its pathway.
Identifiers like pses:PSCI_5565 are KEGG genes, often of other species, which seem to stand in for this genome's matching genes.

1. Propanoyl-Coa:Nadp+ 2-Oxidoreductase, Nucleus (rxn35427_c), EC 1.3.1.-, 1.3.1.84
   NADP + Propionyl-CoA <-> NADPH + H+ + Acrylyl-CoA  (cytosol)
   Genes: pses:PSCI_5565 or mbd:MEBOL_000911 or sur:STAUR_8160

2. Mesaconyl-Coa C1,C4-Coa-Mutase (rxn16143_c), EC 2.8.3.-, 5.4.1.3
   Mesaconyl-CoA <-> (E)-3-carboxybut-2-enoyl-CoA  (cytosol)
   Genes: mphl:MPHLCCUG_02140

3. (3S)-citramalyl-CoA hydro-lyase (mesaconyl-C4-CoA-forming) (rxn16142_c), EC 4.2.1.153
   (E)-3-carboxybut-2-enoyl-CoA + H2O <-> L-Citramalyl-CoA  (cytosol)
   Genes: mva:Mvan_0531

4. Succinyl-Coa:Malate Coa-Transferase (rxn00286_c), EC 2.8.3.-, 2.8.3.22
   Succinyl-CoA + L-Malate <-> Malyl-CoA + Succinate  (cytosol)
   Genes: app:CAP2UW1_2506

Genes: mva:Mvan_0531, pses:PSCI_5565, mbd:MEBOL_000911, sur:STAUR_8160, mphl:MPHLCCUG_02140, app:CAP2UW1_2506